One subsystem of EMBL GEMs Arsenophonus symbiont of Lipoptena fortisetosa CB, a genome-scale metabolic model of Arsenophonus symbiont of Lipoptena fortisetosa CB: 13 reactions and 12 genes.
The model file names no subsystems; reactions are grouped by the subsystem or pathway that their identifiers have in BiGG, VMH, KEGG or MetaCyc, so a group may be only a fragment of its pathway.

reaction | equation | compartment | EC | gene rule | PMID
Acetyl-CoA C-acyltransferase (hexanoyl-CoA) (r) | Acetyl-CoA + Hexanoyl-CoA (n-C6:0CoA) ⇌ 3-Oxooctanoyl-CoA + CoA | cytosol | 2.3.1.9 | - | -
Acetyl-CoA carboxylase | Acetyl-CoA + ATP + Bicarbonate → ADP + H+ + Malonyl-CoA + Phosphate | cytosol | 6.4.1.2 | WP_066282512.1 and WP_066283360.1 and WP_066283556.1 and WP_066283558.1 | -
Malonyl-CoA-ACP transacylase | Acyl carrier protein + Malonyl-CoA ⇌ CoA + Malonyl-[acyl-carrier protein] | cytosol | 2.3.1.86 | WP_066282659.1 or (WP_066282659.1 and WP_066282665.1) | -
Fatty acid biosynthesis (n-C12:0) | Acetoacetyl-ACP + 14 H+ + 4 Malonyl-[acyl-carrier protein] + 10 NADPH → 4 Acyl carrier protein + 4 CO2 + Dodecanoyl-ACP (n-C12:0ACP) + 5 H2O + 10 NADP+ | cytosol | - | (WP_066282516.1 and WP_066282662.1 and WP_066283366.1 and WP_066283797.1) or (WP_066282662.1 and WP_066283366.1 and WP_066283735.1 and WP_066283797.1) | -
Acetyl-CoA ACP transacylase | Acyl carrier protein + Acetyl-CoA ⇌ Acetyl-ACP + CoA | cytosol | 2.3.1.86 | WP_066282656.1 or (WP_066282656.1 and WP_066282665.1) | -
Beta-ketoacyl-ACP synthase | Acetyl-ACP + H+ + Malonyl-[acyl-carrier protein] → Acyl carrier protein + Acetoacetyl-ACP + CO2 | cytosol | 2.3.1.86 | WP_066283366.1 | -
Fatty acid biosynthesis (n-C14:0) | Acetoacetyl-ACP + 17 H+ + 5 Malonyl-[acyl-carrier protein] + 12 NADPH → 5 Acyl carrier protein + 5 CO2 + 6 H2O + Myristoyl-ACP (n-C14:0ACP) + 12 NADP+ | cytosol | - | (WP_066282516.1 and WP_066282662.1 and WP_066283366.1 and WP_066283797.1) or (WP_066282662.1 and WP_066283366.1 and WP_066283735.1 and WP_066283797.1) | -
Fatty acid biosynthesis (n-C14:1) | Acetoacetyl-ACP + 16 H+ + 5 Malonyl-[acyl-carrier protein] + 11 NADPH → 5 Acyl carrier protein + 5 CO2 + 6 H2O + 11 NADP+ + Cis-tetradec-7-enoyl-[acyl-carrier protein] (n-C14:1) | cytosol | - | WP_066282516.1 and WP_066282662.1 and WP_066283366.1 and WP_066283735.1 and WP_066283797.1 | -
Fatty acid biosynthesis (n-C16:0) | Acetoacetyl-ACP + 20 H+ + 6 Malonyl-[acyl-carrier protein] + 14 NADPH → 6 Acyl carrier protein + 6 CO2 + 7 H2O + 14 NADP+ + Palmitoyl-ACP (n-C16:0ACP) | cytosol | - | (WP_066282516.1 and WP_066282662.1 and WP_066283366.1 and WP_066283797.1) or (WP_066282662.1 and WP_066283366.1 and WP_066283735.1 and WP_066283797.1) | -
Fatty acid biosynthesis (n-C16:1) | Acetoacetyl-ACP + 19 H+ + 6 Malonyl-[acyl-carrier protein] + 13 NADPH → 6 Acyl carrier protein + 6 CO2 + 7 H2O + Cis-hexadec-9-enoyl-[acyl-carrier protein] (n-C16:1) + 13 NADP+ | cytosol | - | WP_066282516.1 and WP_066282662.1 and WP_066283366.1 and WP_066283735.1 and WP_066283797.1 | -
3-hydroxy-myristoyl-ACP synthesis | Dodecanoyl-ACP (n-C12:0ACP) + 2 H+ + Malonyl-[acyl-carrier protein] + NADPH → (R)-3-Hydroxytetradecanoyl-[acyl-carrier protein] + Acyl carrier protein + CO2 + NADP+ | cytosol | - | WP_066282662.1 and WP_066283366.1 | -
Beta-ketoacyl-ACP synthase (2) | Acetyl-CoA + H+ + Malonyl-[acyl-carrier protein] → Acetoacetyl-ACP + CO2 + CoA | cytosol | 2.3.1.180 | WP_066282656.1 | -
Malonyl-ACP decarboxylase | H+ + Malonyl-[acyl-carrier protein] → Acetyl-ACP + CO2 | cytosol | 4.1.1.87 | WP_066283366.1 | -

Genes: WP_066282512.1, WP_066283360.1, WP_066283556.1, WP_066283558.1, WP_066282656.1, WP_066282665.1, WP_066282516.1, WP_066282662.1, WP_066283366.1, WP_066283797.1, WP_066283735.1, WP_066282659.1

Subsystem: Membrane Lipid Metabolism